One subsystem of AGORA2 Escherichia coli 96 0428, a genome-scale metabolic model of Escherichia coli 96 0428, version 2.01: 27 reactions and 36 genes.

1. 5-dehydro-D-gluconate reductase, EC 1.1.1.69
   5-Dehydro-D-gluconate + H+ + NADPH <=> D-gluconate + NADP+  (cytosol)

2. gluconokinase, EC 2.7.1.12
   ATP + D-gluconate => 6-Phospho-D-gluconate + ADP + H+  (cytosol)
   Genes: (WP_000108330.1 or BE38_RS04565) or (BE38_RS04565 or WP_000108330.1)

3. 6-phosphogluconate dehydratase, EC 4.2.1.12
   6-Phospho-D-gluconate => 2-Dehydro-3-deoxy-D-gluconate 6-phosphate + H2O  (cytosol)
   Genes: 1005410.3.2468_2.peg

4. 2-dehydro-3-deoxy-phosphogluconate aldolase, EC 4.1.2.14
   2-Dehydro-3-deoxy-D-gluconate 6-phosphate => Glyceraldehyde 3-phosphate + Pyruvate  (cytosol)

5. 2-Deoxy-D-ribose-5-phosphate acetaldehyde-lyase, EC 4.1.2.4
   2-deoxy-D-ribose 5-phosphate(2-) <=> Acetaldehyde + Glyceraldehyde 3-phosphate  (cytosol)
   Genes: BE38_RS23240

6. Transaldolase, EC 2.2.1.2
   Glyceraldehyde 3-phosphate + Sedoheptulose 7-phosphate <=> D-Erythrose 4-phosphate + D-Fructose 6-phosphate  (cytosol)
   Genes: 1005410.3.227_41.peg or 1005410.3.3246_41.peg

7. Sedoheptulose 1,7-bisphosphate D-glyceraldehyde-3-phosphate-lyase, EC 4.1.2.13
   Sedoheptulose 1,7-bisphosphate <=> Dihydroxyacetone phosphate + D-Erythrose 4-phosphate  (cytosol)
   Genes: (BE38_RS06925 or BE38_RS29295) or BE38_RS11050 or WP_000440775.1

8. Transketolase, EC 2.2.1.1
   D-Erythrose 4-phosphate + D-xylulose 5-phosphate(2-) <=> D-Fructose 6-phosphate + Glyceraldehyde 3-phosphate  (cytosol)
   Genes: 1005410.3.3247_42.peg or 1005410.3.3749_42.peg

9. D-xylulose-5-phosphate:thiamin diphosphate glycolaldehydetransferase
   H+ + Thiamine diphosphate + D-xylulose 5-phosphate(2-) <=> alpha,beta-Dihydroxyethyl-ThDP + Glyceraldehyde 3-phosphate  (cytosol)
   Genes: WP_000006821.1

10. Transketolase, EC 2.2.1.1
   alpha-D-Ribose 5-phosphate + D-xylulose 5-phosphate(2-) <=> Glyceraldehyde 3-phosphate + Sedoheptulose 7-phosphate  (cytosol)
   Genes: 1005410.3.3247_42.peg or 1005410.3.3749_42.peg

11. ATPSedoheptulose 7-phosphate 1-phosphotransferase, EC 2.7.1.11
   ATP + Sedoheptulose 7-phosphate => ADP + H+ + Sedoheptulose 1,7-bisphosphate  (cytosol)
   Genes: BE38_RS01790

12. Phosphogluconate Dehydrogenase, EC 1.1.1.351, 1.1.1.44
   6-Phospho-D-gluconate + NADP+ => CO2 + NADPH + D-ribulose 5-phosphate(2-)  (cytosol)
   Genes: 1005410.3.2709_18.peg

13. Ribulose 5-Phosphate 3-Epimerase, EC 5.1.3.1
   D-ribulose 5-phosphate(2-) <=> D-xylulose 5-phosphate(2-)  (cytosol)
   Genes: BE38_RS04840 or WP_000816280.1

14. Ribose-5-Phosphate Isomerase, EC 5.3.1.6
   alpha-D-Ribose 5-phosphate <=> D-ribulose 5-phosphate(2-)  (cytosol)

15. Deoxyribokinase, EC 2.7.1.15
   ATP + 2-deoxy-D-ribose => 2-deoxy-D-ribose 5-phosphate(2-) + ADP + H+  (cytosol)
   Genes: WP_001300603.1 or WP_000621641.1 or BE38_RS02560

16. 2-Deoxy-D-Ribose 1-Phosphate 1, 5-Phosphomutase Ec:5.4.2.7
   2-Deoxy-D-ribose 1-phosphate <=> 2-deoxy-D-ribose 5-phosphate(2-)  (cytosol)
   Genes: (BE38_RS23230 or WP_000816471.1) or BE38_RS00600

17. glucose 6-phosphate dehydrogenase
   D-Glucose 6-phosphate + NADP+ => 6-phospho-D-glucono-1,5-lactone + H+ + NADPH  (cytosol)
   Genes: BE38_RS12655 or WP_000301737.1

18. 6-Phosphogluconolactonase, EC 3.1.1.31
   6-phospho-D-glucono-1,5-lactone + H2O => 6-Phospho-D-gluconate + H+  (cytosol)
   Genes: 1005410.3.1020_32.peg

19. Glucose dehydrogenase (ubiquinone-8 as acceptor), periplasmatic
   D-glucose [periplasm] + H2O [periplasm] + Ubiquinone-8 [cytosol] => D-gluconate [periplasm] + H+ [periplasm] + Ubiquinol-8 [cytosol]

20. ATP:Sedoheptulose 1-Phosphotransferase, EC 2.7.1.3
   Sedoheptulose + ATP <=> Sedoheptulose 1-phosphate + ADP + H+  (cytosol)
   Genes: BE38_RS01495

21. L-idonate 5-dehydrogenase, EC 1.1.1.264
   5-Dehydro-D-gluconate + H+ + NADH <=> L-Idonate + NAD+  (cytosol)

22. Phosphopentomutase, EC 5.4.2.-, 5.4.2.2, 5.4.2.7
   alpha-D-Ribose 1-phosphate <=> alpha-D-Ribose 5-phosphate  (cytosol)
   Genes: (WP_000816471.1 or BE38_RS23230) or (WP_000775783.1 or BE38_RS15160) or BE38_RS00600

23. Phosphoribosylpyrophosphate Synthetase, EC 2.7.6.1
   ATP + alpha-D-Ribose 5-phosphate <=> AMP + H+ + 5-Phospho-alpha-D-ribose 1-diphosphate  (cytosol)
   Genes: BE38_RS16010 or WP_001298109.1

24. Ribokinase, EC 2.7.1.15
   ATP + D-ribose => ADP + H+ + alpha-D-Ribose 5-phosphate  (cytosol)
   Genes: WP_001300603.1 or WP_000621641.1 or BE38_RS02560

25. D-Ribulokinase, EC 2.7.1.47
   ATP + D-ribulose => ADP + H+ + D-ribulose 5-phosphate(2-)  (cytosol)
   Genes: (WP_000951872.1 or BE38_RS22830) or (WP_001195634.1 or BE38_RS11015)

26. L-ribulokinase (L-ribulose), EC 2.7.1.16
   ATP + L-Ribulose => ADP + H+ + L-Ribulose 5-phosphate  (cytosol)
   Genes: BE38_RS22830 or WP_000951872.1

27. Xylulokinase, EC 2.7.1.17
   ATP + D-xylulose => ADP + H+ + D-xylulose 5-phosphate(2-)  (cytosol)
   Genes: BE38_RS03775

Genes: WP_001300603.1, WP_000621641.1, BE38_RS02560, BE38_RS23240, 1005410.3.2468_2.peg, BE38_RS06925, BE38_RS29295, BE38_RS11050, WP_000440775.1, BE38_RS12655, WP_000301737.1, 1005410.3.2709_18.peg, WP_000108330.1, BE38_RS04565, BE38_RS01495, BE38_RS01790, 1005410.3.1020_32.peg, WP_000816471.1, BE38_RS23230, WP_000775783.1, BE38_RS15160, BE38_RS00600, BE38_RS16010, WP_001298109.1, WP_000951872.1, BE38_RS22830, WP_001195634.1, BE38_RS11015, BE38_RS04840, WP_000816280.1, 1005410.3.227_41.peg, 1005410.3.3246_41.peg, WP_000006821.1, 1005410.3.3247_42.peg, 1005410.3.3749_42.peg, BE38_RS03775

Subsystem: Pentose phosphate pathway